One subsystem of SRR9222239.asm1 (Gibbons-Lab/2021_microbiome_course_data), a genome-scale metabolic model of an organism or community that the file does not name: 3 reactions and 1 gene.
The model file names no subsystems; reactions are grouped by the subsystem or pathway that their identifiers have in BiGG, VMH, KEGG or MetaCyc, so a group may be only a fragment of its pathway.

reaction | equation | compartment | EC | gene rule | PMID
Decaprenyl synthase | Farnesyl diphosphate + 7 Isopentenyl diphosphate => All trans Decaprenyl diphosphate + 7 Diphosphate | cytosol | 2.5.1.91 | k141_94_41 | -
Undecaprenyl-diphosphate synthase | All trans Decaprenyl diphosphate + Isopentenyl diphosphate + H+ => Diphosphate + Undecaprenyl diphosphate | cytosol | - | k141_94_41 | -
IPDPUDCT | Geranylgeranyl diphosphate + 7 Isopentenyl diphosphate + H+ => 7 Diphosphate + Undecaprenyl diphosphate | cytosol | - | k141_94_41 | -

Subsystem: Polyprenyl Metabolism